Reactions with no subsystem in an organism or community that the file does not name
Subsystem of draft (petemeng/metagenomics-best-practices), a genome-scale metabolic model of an organism or community that the file does not name. It holds 109 reactions and 6 genes.

- L-Arginine + H2O => L-Citrulline + H+ + Ammonia in the cytosol. Arginine deiminase, encoded by SGB_010__k141_55803_17.
- ATP + Ammonia + UTP => ADP + CTP + H+ + Phosphate in the cytosol. CTP synthase (NH3), encoded by SGB_010__k141_19177_48.
- 0.000223 10-Formyltetrahydrofolate + 0.025 2-O-(3'-hydroxy)phytanyl-3-O-phytanyl-sn-glycero-l-phosphoethanolamine + 0.025 2-O-(3'-hydroxy)phytanyl-3-O-phytanyl-sn-glycerol-1-phospho-3'-sn-glycerol + 0.025 2-O-(3'-hydroxyl)phytanyl-3-O-phytanyl-sn-glycero-1-phospho-myo-inositol + 0.025 2-O-(3'-hydroxy)phytanyl-3-O-phytanyl-sn-glycero-l-phosphoserine + 0.513689 L-Alanine + 0.000223 S-Adenosyl-L-methionine + 0.295792 L-Arginine + 0.241055 L-Asparagine + 0.241055 L-Aspartate + 54.1248 ATP + 0.005205 Calcium + 0.005205 Chloride + 0.000576 CoA + 0.0001 Co2+ + 0.133508 CTP + 0.000709 Copper + 0.09158 L-Cysteine + 0.026166 DATP + 0.027017 DCTP + 0.027017 DGTP + 0.025 2,3-O-phytanyl-sn-glycero-1-phosphoethanolamine + 0.025 2,3-di-O-phytanyl-sn-glycerol-1-phospho-3'-sn-glycerol + 0.025 2,3-O-phytanyl-sn-glycero-1-phospho-myo-inositol + 0.025 2,3-O-phytanyl-sn-glycero-1-phosphoserine + 0.026166 DTTP + 0.000223 FAD + 0.006715 Fe2+ + 0.007808 Iron (Fe3+) + 0.025 Glucosaminyl archaetidyl-myo-inositol + 0.26316 L-Glutamine + 0.26316 L-Glutamate + 0.612638 Glycine + 0.215096 GTP + 48.6015 H2O + 0.094738 L-Histidine + 0.290529 L-Isoleucine + 0.195193 Potassium + 0.450531 L-Leucine + 0.343161 L-Lysine + 0.153686 L-Methionine + 0.008675 Magnesium + 0.000223 5,10-Methylenetetrahydrofolate + 0.000691 Manganese + 0.0001 Menaquinol 8 + 0.001831 NAD+ + 0.000447 NADP+ + 0.185265 L-Phenylalanine + 0.221055 L-Proline + 0.000223 Pyridoxal 5'-phosphate + 0.000223 Riboflavin + 0.215792 L-Serine + 0.004338 Sulfate + 0.000223 5,6,7,8-Tetrahydrofolate + 0.000223 Thiamine diphosphate + 0.253687 L-Threonine + 0.056843 L-Tryptophan + 0.137896 L-Tyrosine + 0.144104 UTP + 0.423162 L-Valine + 0.000341 Zinc => 53.95 ADP + 53.95 H+ + 53.9457 Phosphate + 0.773903 Diphosphate in the cytosol. Biomass reaction, no gene assigned.
- 2 Coenzyme ferredoxin 420-2 (reduced) + O2 <=> 2 Coenzyme ferredoxin 420-2 (oxidized) + 2 H2O in the cytosol. F4H2O, encoded by SGB_010__k141_42662_88. MetaNetX MNXR99069.
- H+ + Bicarbonate <=> Carbonic acid in the cytosol. Carboxylic acid dissociation, spontaneous (no gene). MetaNetX MNXR138494.
- H+ + NADH + O2 => Hydrogen peroxide + NAD+ in the cytosol. NADH oxidase (EC 1.6.3.1, 1.6.3.3), encoded by SGB_010__k141_4887_57. Rhea 11264, 11265; KEGG R07171; MetaNetX MNXR102010.
- H2O + 5-Phospho-alpha-D-ribose 1-diphosphate => H+ + Phosphate + D-Ribose 1,5-bisphosphate in the cytosol. PRPPP (EC 3.6.1), no gene assigned. MetaNetX MNXR103214.
- C'-(3-Indolyl)-glycerol 3-phosphate => Glyceraldehyde 3-phosphate + Indole in the cytosol. Tryptophan synthase, encoded by SGB_010__k141_30050_111.
- Indole + L-Serine <=> H2O + L-Tryptophan in the cytosol. Tryptophan synthase, encoded by SGB_010__k141_30050_111.
- H2O + Urea => CO2 + 2 Ammonia in the cytosol. Urease, encoded by SGB_010__k141_52724_23.
- 2-Oxobutanoate <=> in the extracellular space. 2-Oxobutanoate exchange, no gene assigned.
- 5-Methylthio-5-deoxy-D-ribulose 1-phosphate <=> in the extracellular space. EX_5mdru1p_e, no gene assigned.
- 6-Phospho-D-gluconate <=> in the extracellular space. 6 Phospho D gluconate exchange, no gene assigned.
- Acetaldehyde <=> in the extracellular space. Acetaldehyde exchange, no gene assigned.
- R Acetoin <=> in the extracellular space. EX actn R LPAREN e RPAREN, no gene assigned.
- Adenine <=> in the extracellular space. Adenine exchange, no gene assigned.
- Ala L asp L <=> in the extracellular space. Ala L asp L exchange, no gene assigned.
- Ala-L-Thr-L <=> in the extracellular space. EX_ala_L_thr__L_e, no gene assigned.
- D-Alanine <=> in the extracellular space. D-Alanine exchange, no gene assigned.
- L-Alanine <=> in the extracellular space. L-Alanine exchange, no gene assigned.
- Ala-Gln <=> in the extracellular space. Ala-gln exchange, no gene assigned.
- Ala-His <=> in the extracellular space. Ala-His exchange, no gene assigned.
- Ala-Leu <=> in the extracellular space. Ala-leu exchange, no gene assigned.
- L-alanylglycine <=> in the extracellular space. L-alanylglycine exchange, no gene assigned.
- L-Arginine <=> in the extracellular space. L-Arginine exchange, no gene assigned.
- L-Asparagine <=> in the extracellular space. L-Asparagine exchange, no gene assigned.
- L-Aspartate <=> in the extracellular space. L-Aspartate exchange, no gene assigned.
- Biotin <=> in the extracellular space. Biotin exchange, no gene assigned.
- Benzoate <=> in the extracellular space. Benzoate exchange, no gene assigned.
- Calcium <=> in the extracellular space. Calcium exchange (EC 3.6.3.8), no gene assigned.
- Cellulose (n=4 repeating units) <=> in the extracellular space. Cellulose (n=4 repeating units) exchange, no gene assigned.
- Choline <=> in the extracellular space. Choline exchange, no gene assigned.
- Citrate <=> in the extracellular space. Citrate exchange, no gene assigned.
- Chloride <=> in the extracellular space. Chloride exchange, no gene assigned.
- CO2 <=> in the extracellular space. CO2 exchange, no gene assigned.
- Carbon monoxide <=> in the extracellular space. EX co LPAREN e RPAREN, no gene assigned.
- CoA <=> in the extracellular space. EX coa LPAREN e RPAREN, no gene assigned.
- Co2+ <=> in the extracellular space. Co2+ exchange, no gene assigned.
- Copper <=> in the extracellular space. Cu2+ exchange, no gene assigned.
- FAD <=> in the extracellular space. Exchange of Flavin adenine dinucleotide oxidized, no gene assigned.
- Fe2+ <=> in the extracellular space. Fe2+ exchange, no gene assigned.
- Iron (Fe3+) <=> in the extracellular space. Fe3+ exchange, no gene assigned.
- Fe(III)dicitrate <=> in the extracellular space. Fe(III)dicitrate exchange, no gene assigned.
- Iron III chelated mycobactin T <=> in the extracellular space. Iron III  chelated mycobactin T exchange, no gene assigned.
- Ferrypyoverdine P putida KT2440 specific <=> in the extracellular space. Ferrypyoverdine  P putida KT2440 specific  exchange, no gene assigned.
- Generic ferrioxamine-Fe-III <=> in the extracellular space. Ferroxamine exchange, no gene assigned.
- Ferroxamine minus Fe(3) <=> in the extracellular space. Ferroxamine minus Fe(3) exchange, no gene assigned.
- FMN C17H19N4O9P <=> in the extracellular space. FMN exchange, no gene assigned.
- Fumarate <=> in the extracellular space. Fumarate exchange, no gene assigned.
- Glycolaldehyde <=> in the extracellular space. Glycolaldehyde exchange, no gene assigned.
- L-Glutamate <=> in the extracellular space. L-Glutamate exchange, no gene assigned.
- Gly asn L <=> in the extracellular space. Gly asn L exchange, no gene assigned.
- Gly-Cys <=> in the extracellular space. Gly-cys exchange, no gene assigned.
- Glycine <=> in the extracellular space. Glycine exchange, no gene assigned.
- Gly-Gln <=> in the extracellular space. EX_gly_gln_e, no gene assigned.
- Gly-Leu <=> in the extracellular space. EX_gly_leu_e, no gene assigned.
- Gly-Met <=> in the extracellular space. Gly-met exchange, no gene assigned.
- Gly-Phe <=> in the extracellular space. Gly-Phe exchange, no gene assigned.
- Gly pro L C7H12N2O3 <=> in the extracellular space. Gly pro L exchange, no gene assigned.
- Gly-Tyr <=> in the extracellular space. Gly-tyr exchange, no gene assigned.
- Glycine betaine <=> in the extracellular space. Glycine betaine exchange, no gene assigned.
- Glycine-glycine-glutamine tripeptide <=> in the extracellular space. EX_glyglygln_e, no gene assigned.
- Reduced glutathione <=> in the extracellular space. Reduced glutathione exchange, no gene assigned.
- Guanine <=> in the extracellular space. Guanine exchange, no gene assigned.
- Hydrogen <=> in the extracellular space. H2 exchange, no gene assigned.
- H2O <=> in the extracellular space. H2O exchange, no gene assigned.
- Hydrogen sulfide <=> in the extracellular space. Hydrogen sulfide exchange, no gene assigned.
- H+ <=> in the extracellular space. H+ exchange, no gene assigned.
- Hydroxylamine <=> in the extracellular space. EX_ham_e, no gene assigned.
- Hypoxanthine <=> in the extracellular space. Hypoxanthine exchange, no gene assigned.
- L-Isoleucine <=> in the extracellular space. L-Isoleucine exchange, no gene assigned.
- Iron bound extracellular staphyloferrin A <=> in the extracellular space. EX_istfrnA_e, no gene assigned.
- Iron bound extracellular staphyloferrin B <=> in the extracellular space. EX_istfrnB_e, no gene assigned.
- Potassium <=> in the extracellular space. K+ exchange, no gene assigned.
- L-Leucine <=> in the extracellular space. L-Leucine exchange, no gene assigned.
- Lysine-glutamine-glycine tripeptide <=> in the extracellular space. EX_lysglugly_e, no gene assigned.
- L-Malate <=> in the extracellular space. L-Malate exchange, no gene assigned.
- Mycobactin T <=> in the extracellular space. Mycobactin T exchange, no gene assigned.
- Methanol <=> in the extracellular space. Methanol exchange, no gene assigned.
- D-Methionine <=> in the extracellular space. D-Methionine exchange, no gene assigned.
- L-Methionine <=> in the extracellular space. L-Methionine exchange, no gene assigned.
- Magnesium <=> in the extracellular space. Mg exchange, no gene assigned.
- Manganese <=> in the extracellular space. Mn2+ exchange, no gene assigned.
- Ammonium <=> in the extracellular space. Ammonia exchange, no gene assigned.
- NMN <=> in the extracellular space. NMN exchange, no gene assigned.
- Nitrate <=> in the extracellular space. Nitrate exchange, no gene assigned.
- O2 <=> in the extracellular space. O2 exchange, no gene assigned.
- Protoheme <=> in the extracellular space. Protoheme exchange, no gene assigned.
- Phosphate <=> in the extracellular space. Phosphate exchange, no gene assigned.
- Proline-histidine-glutamine tripeptide <=> in the extracellular space. EX_prohisglu_e, no gene assigned.
- Pyoverdine P putida specific <=> in the extracellular space. Pyoverdine  P putida specific  exchange, no gene assigned.
- D-Ribose <=> in the extracellular space. D-Ribose exchange, no gene assigned.
- Sulfur <=> in the extracellular space. EX s LPAREN e RPAREN, no gene assigned.
- Salmochelin-S2 <=> in the extracellular space. Salmochelin-S2 Exchange, no gene assigned.
- Salmochelin-S2-Fe-III <=> in the extracellular space. Salmochelin-S2-Fe-III Exchange, no gene assigned.
- Salmochelin-S4 <=> in the extracellular space. Salmochelin S4 exchange, no gene assigned.
- Salmochelin-S4-Fe-III <=> in the extracellular space. Salmochelin S4 Fe III exchange, no gene assigned.
- Serine-glutamine-glycine tripeptide <=> in the extracellular space. EX_serglugly_e, no gene assigned.
- Sulfate <=> in the extracellular space. Sulfate exchange, no gene assigned.
- Spermidine <=> in the extracellular space. Spermidine exchange, no gene assigned.
- Staphyloferrin A <=> in the extracellular space. EX_stfrnA_e, no gene assigned.
- Staphyloferrin B <=> in the extracellular space. EX_stfrnB_e, no gene assigned.
- Succinate <=> in the extracellular space. Succinate exchange, no gene assigned.
- Taurine <=> in the extracellular space. Taurine exchange, no gene assigned.
- Thiamin <=> in the extracellular space. Thiamin exchange, no gene assigned.
- L-Threonine <=> in the extracellular space. L-Threonine exchange, no gene assigned.
- Thymine <=> in the extracellular space. Thymine exchange, no gene assigned.
- L-Valine <=> in the extracellular space. L-Valine exchange, no gene assigned.
- Zinc <=> in the extracellular space. Zinc exchange, no gene assigned.

Genes: SGB_010__k141_55803_17, SGB_010__k141_19177_48, SGB_010__k141_42662_88, SGB_010__k141_4887_57, SGB_010__k141_30050_111, SGB_010__k141_52724_23